One subsystem of Pseudomonas fluorescens PfO-1 (ModelSEED/ProjectNotebooks), a genome-scale metabolic model of Pseudomonas fluorescens: 5 reactions and 9 genes.
The model file names no subsystems; reactions are grouped by the subsystem or pathway that their identifiers have in BiGG, VMH, KEGG or MetaCyc, so a group may be only a fragment of its pathway.

1. D-Xylose ketol-isomerase, EC 5.3.1.5
   Xylose ⇌ D-Lyxulose  (cytosol)
   Genes: peg_1500

2. ATP:D-xylulose 5-phosphotransferase, EC 2.7.1.17
   D-Lyxulose + ATP ⇌ ADP + D-Xylulose5-phosphate  (cytosol)
   Genes: peg_3082

3. 2,5-dioxopentanoate:NADP+ 5-oxidoreductase, EC 1.2.1.26, 1.2.1.3
   H2O + NADP + 2,5-Dioxopentanoate ⇌ NADPH + 2-Oxoglutarate + 2 H+  (cytosol)
   Genes: peg_1503 or peg_885

4. UTP:alpha-D-glucose-1-phosphate uridylyltransferase, EC 2.7.7.9
   Glucose-1-phosphate + UTP ⇌ PPi + UDP-glucose  (cytosol)
   Genes: peg_2760 or peg_3368

5. UDPglucose:NAD+ oxidoreductase, EC 1.1.1.22
   2 NAD + H2O + UDP-glucose ⇌ UDPglucuronate + 2 NADH + 3 H+  (cytosol)
   Genes: peg_2608 or peg_4075 or peg_2424

Subsystem: Pentose and glucuronate interconversions